One subsystem of AGORA 1.03 Flavonifractor plautii ATCC 29863, a genome-scale metabolic model of Flavonifractor plautii ATCC 29863: 11 reactions and 10 genes.

1. adenylsuccinate lyase, EC 4.3.2.2
   N6-(1,2-Dicarboxyethyl)-AMP <=> AMP + Fumarate  (cytosol)
   Genes: g.26645.CDS.822 or g.26645.CDS.822

2. adenylosuccinate lyase, EC 4.3.2.2
   (S)-2-[5-Amino-1-(5-phospho-D-ribosyl)imidazole-4-carboxamido]succinate <=> 5-Amino-1-(5-Phospho-D-ribosyl)imidazole-4-carboxamide + Fumarate  (cytosol)
   Genes: g.26645.CDS.822 or g.26645.CDS.822

3. Phosphoribosylaminoimidazolecarboxamide Formyltransferase, EC 2.1.2.3
   10-Formyltetrahydrofolate + 5-Amino-1-(5-Phospho-D-ribosyl)imidazole-4-carboxamide <=> 5-Formamido-1-(5-phospho-D-ribosyl)imidazole-4-carboxamide + 5,6,7,8-Tetrahydrofolate  (cytosol)
   Genes: g.26645.CDS.143 and g.26645.CDS.143

4. IMP Cyclohydrolase, EC 2.1.2.3, 3.5.4.10
   H2O + IMP <=> 5-Formamido-1-(5-phospho-D-ribosyl)imidazole-4-carboxamide  (cytosol)
   Genes: g.26645.CDS.143 and g.26645.CDS.143

5. Glutamine Phosphoribosyldiphosphate Amidotransferase, EC 2.4.2.14
   L-glutamine + H2O + 5-Phospho-alpha-D-ribose 1-diphosphate => L-glutamate(1-) + Diphosphate + 5-Phospho-beta-D-ribosylamine  (cytosol)
   Genes: g.26645.CDS.883 or g.26645.CDS.738

6. phosphoribosylglycinamide synthetase
   ATP + Glycine + 5-Phospho-beta-D-ribosylamine => ADP + N1-(5-Phospho-D-ribosyl)glycinamide + H+ + phosphate  (cytosol)
   Genes: g.26645.CDS.629

7. phosphoribosylglycinamide formyltransferase, irreversible
   10-Formyltetrahydrofolate + N1-(5-Phospho-D-ribosyl)glycinamide => N2-Formyl-N1-(5-phospho-D-ribosyl)glycinamide + H+ + 5,6,7,8-Tetrahydrofolate  (cytosol)
   Genes: g.26645.CDS.452 or g.26645.CDS.452

8. Phosphoribosylformylglycinamidine Synthase, EC 6.3.5.3
   ATP + N2-Formyl-N1-(5-phospho-D-ribosyl)glycinamide + L-glutamine + H2O => ADP + 2-(Formamido)-N1-(5-phospho-D-ribosyl)acetamidine + L-glutamate(1-) + H+ + phosphate  (cytosol)
   Genes: g.26645.CDS.1783 and g.26645.CDS.1783 and unknown gene

9. phosphoribosylaminoimidazole synthase, EC 6.3.3.1
   ATP + 2-(Formamido)-N1-(5-phospho-D-ribosyl)acetamidine => ADP + 5-amino-1-(5-phospho-D-ribosyl)imidazole + 2 H+ + phosphate  (cytosol)
   Genes: g.26645.CDS.873 or g.26645.CDS.873

10. Phosphoribosylaminoimidazole carboxylase
   5-amino-1-(5-phospho-D-ribosyl)imidazole + ATP + Bicarbonate => 5-amino-1-(5-phospho-D-ribosyl)imidazole-4-carboxylate + ADP + H+ + phosphate  (cytosol)
   Genes: unknown gene and g.26645.CDS.10

11. phosphoribosylaminoimidazolesuccinocarboxamide synthase, EC 6.3.2.6
   5-amino-1-(5-phospho-D-ribosyl)imidazole-4-carboxylate + L-aspartate(1-) + ATP => (S)-2-[5-Amino-1-(5-phospho-D-ribosyl)imidazole-4-carboxamido]succinate + ADP + H+ + phosphate  (cytosol)
   Genes: g.26645.CDS.797 or g.26645.CDS.873

Subsystem: Purine synthesis